One subsystem of Bacillus subtilis subsp. subtilis str. 168 SEED model (ModelSEED/ProjectNotebooks), a genome-scale metabolic model of Bacillus subtilis subsp. subtilis str. 168: 9 reactions and 9 genes.
The model file names no subsystems; reactions are grouped by the subsystem or pathway that their identifiers have in BiGG, VMH, KEGG or MetaCyc, so a group may be only a fragment of its pathway.

reaction | equation | compartment | EC | gene rule | PMID
1,4-beta-D-Glucan glucohydrolase | H2O + CELB → 2 D-Glucose | cytosol | 3.2.1.74 | peg.3931 | -
Sucrose 6-phosphate fructohydrolase | H2O + 6-Phosphosucrose → D-glucose-6-phosphate + D-Fructose | cytosol | 3.2.1.26 | peg.3809 | -
ATP:alpha-D-glucose-1-phosphate adenyltransferase | ATP + Glucose-1-phosphate ⇌ PPi + ADPglucose | cytosol | 2.7.7.27 | (peg.3099) or (peg.3100) | -
Maltose-6'-phosphate 6-phosphoglucohydrolase | H2O + maltose-6-phosphate → D-Glucose + D-glucose-6-phosphate | cytosol | 3.2.1.122 | peg.818 | -
Maltodextrin glucosidase (maltotriose) | H2O + Amylotriose → D-Glucose + Maltose | cytosol | 2.4.1.8, 3.2.1.20 | peg.3462 | -
alpha-D-Glucoside glucohydrolase | H2O + Maltose → 2 D-Glucose | cytosol | 3.2.1.20 | peg.3462 | -
Maltose:orthophosphate 1-beta-D-glucosyltransferase | Phosphate + H+ + Maltose → D-Glucose + beta-D-Glucose 1-phosphate | cytosol | 2.4.1.8 | peg.3463 | -
beta-D-Glucose 1-phosphate 1,6-phosphomutase | beta-D-Glucose 1-phosphate ⇌ beta-D-Glucose 6-phosphate | cytosol | 5.4.2.6 | peg.3461 | -
alpha,alpha-Trehalose-6-phosphate phosphoglucohydrolase | H2O + Trehalose 6-phosphate → D-Glucose + D-glucose-6-phosphate | cytosol | 3.2.1.93 | peg.781 | -

Subsystem: Starch and sucrose metabolism